A KEGG organism pathway
Organism: Synechocystis sp. PCC 6803 GT-S (Prokaryotes > Bacteria > Cyanobacteriota > Synechocystis)
Projected from a reference pathway through KEGG orthologs, so not all of it need apply to this organism.

[Genes]
- ligA (SYNGTS_0010): NAD-dependent DNA ligase LigA [K01972; EC 6.5.1.2]
- polA (SYNGTS_2785): DNA polymerase I [K02335; EC 2.7.7.7]
- sll1121 (SYNGTS_0796): hypothetical protein [K03657; EC 5.6.2.4]
- uvrD (SYNGTS_0931): DNA helicase II [K03657; EC 5.6.2.4]
- uvrA (SYNGTS_0878): excinuclease ABC subunit A [K03701]
- uvrB (SYNGTS_2346): excinuclease ABC subunit B [K03702]
- uvrC (SYNGTS_1046): excinuclease ABC subunit C [K03703]
- mfd (SYNGTS_2432): transcription-repair coupling factor [K03723; EC 5.6.2.4]

Name of this pathway: Nucleotide excision repair - Synechocystis sp. PCC 6803 GT-S
KEGG pathway syy03420
Class: Genetic Information Processing > Replication and repair
